One subsystem of 1005039.0 (lanl/friendlyNets), a genome-scale metabolic model of Fimbriimonas ginsengisoli: 7 reactions and 3 genes.
The model file names no subsystems; reactions are grouped by the subsystem or pathway that their identifiers have in BiGG, VMH, KEGG or MetaCyc, so a group may be only a fragment of its pathway.

reaction | equation | compartment | EC | gene rule | PMID
2-Deoxy-D-ribose 1-phosphate 1,5-phosphomutase | deoxyribose-1-phosphate ⇌ deoxyribose-5-phosphate | cytosol | 5.4.2.7 | MBI3721692.1 | -
D-Ribose 1,5-phosphomutase | Ribose 1-phosphate ⇌ ribose-5-phosphate | cytosol | 5.4.2.2, 5.4.2.7 | MBI3721692.1 | -
D-ribose-5-phosphate aldose-ketose-isomerase | ribose-5-phosphate ⇌ D-Ribulose5-phosphate | cytosol | 5.3.1.6 | MBI3721642.1 or MBI3721330.1 | -
ATP:D-ribose-5-phosphate diphosphotransferase | ATP + ribose-5-phosphate → AMP + H+ + PRPP | cytosol | 2.7.6.1 | - | -
sedoheptulose-7-phosphate:D-glyceraldehyde-3-phosphate glyceronetransferase | D-fructose-6-phosphate + D-Erythrose4-phosphate → Glyceraldehyde3-phosphate + Sedoheptulose7-phosphate | cytosol | 2.2.1.2 | - | -
Sedoheptulose-7-phosphate:D-glyceraldehyde-3-phosphate glycolaldehyde transferase | Glyceraldehyde3-phosphate + Sedoheptulose7-phosphate → ribose-5-phosphate + D-Xylulose5-phosphate | cytosol | 2.2.1.1 | - | -
D-Ribulose-5-phosphate 3-epimerase | D-Xylulose5-phosphate → D-Ribulose5-phosphate | cytosol | 5.1.3.1 | - | -

Genes: MBI3721642.1, MBI3721330.1, MBI3721692.1

Subsystem: Pentose phosphate pathway